Path2Models BMID000000140478: Glucosinolate biosynthesis
Organism: Coxiella burnetii (strain RSA 331 / Henzerling II)
3 reactions and 3 genes.
The model assigns no subsystems; reactions are grouped by the KEGG pathway of their KEGG reaction, so a group may be only a fragment of its pathway. Arrows are two-way because the pipeline did not curate directions.

reaction | equation | compartment | EC | gene rule | PMID
L-Valine:2-oxoglutarate aminotransferase | 3-methyl-2-oxobutanoate + L-glutamate ⇌ L-valine zwitterion + 2-oxoglutarate | intracellular | 2.6.1.42, 2.6.1.6 | COXBURSA331_A0525 or COXBURSA331_A0755 or MetaCyc_GI0X_530_MONOMER | -
L-Isoleucine:2-oxoglutarate aminotransferase | 2-oxoglutarate + L-isoleucine zwitterion ⇌ (S)-3-methyl-2-oxovalerate + L-glutamate | intracellular | 2.6.1.42, 2.6.1.67 | COXBURSA331_A0525 or COXBURSA331_A0755 or MetaCyc_GI0X_530_MONOMER | -
L-Leucine:2-oxoglutarate aminotransferase | 4-methyl-2-oxopentanoate + L-glutamate ⇌ L-leucine zwitterion + 2-oxoglutarate | intracellular | 2.6.1.42, 2.6.1.6, 2.6.1.67 | COXBURSA331_A0525 or COXBURSA331_A0755 or MetaCyc_GI0X_530_MONOMER | -

Genes: COXBURSA331_A0525, COXBURSA331_A0755, MetaCyc_GI0X_530_MONOMER